# Cardiolipin Biosynthesis CL(a-13:0/i-14:0/19:0/a-25:0) (SMP0388333)

Organism: Homo sapiens
Category: Metabolite Pathway / Metabolic

## Summary
Cardiolipin (CL) is an important component of the inner mitochondrial membrane where it constitutes about 20% of the total lipid composition. It is essential for the optimal function of numerous enzymes that are involved in mitochondrial energy metabolism (Wikipedia). Cardiolipin biosynthesis occurs mainly in the mitochondria, but there also exists an alternative synthesis route for CDP-diacylglycerol that takes place in the endoplasmic reticulum. This second route may supplement this pathway. All membrane-localized enzymes are coloured dark green in the image. First, dihydroxyacetone phosphate (or glycerone phosphate) from glycolysis is used by the cytosolic enzyme glycerol-3-phosphate dehydrogenase [NAD(+)] to synthesize sn-glycerol 3-phosphate. Second, the mitochondrial outer membrane enzyme glycerol-3-phosphate acyltransferase esterifies an acyl-group to the sn-1 position of sn-glycerol 3-phosphate to form 1-acyl-sn-glycerol 3-phosphate (lysophosphatidic acid or LPA). Third, the enzyme 1-acyl-sn-glycerol-3-phosphate acyltransferase converts LPA into phosphatidic acid (PA or 1,2-diacyl-sn-glycerol 3-phosphate) by esterifying an acyl-group to the sn-2 position of the glycerol backbone. PA is then transferred to the inner mitochondrial membrane to continue cardiolipin synthesis. Fourth, magnesium-dependent phosphatidate cytidylyltransferase catalyzes the conversion of PA into CDP-diacylglycerol. Fifth, CDP-diacylglycerol--glycerol-3-phosphate 3-phosphatidyltransferase synthesizes phosphatidylglycerophosphate (PGP). Sixth, phosphatidylglycerophosphatase and protein-tyrosine phosphatase dephosphorylates PGP to form phosphatidylglycerol (PG). Last, cardiolipin synthase catalyzes the synthesis of cardiolipin by transferring a phosphatidyl group from a second CDP-diacylglycerol to PG. It requires a divalent metal cation cofactor.

## Proteins
Glycerol-3-phosphate dehydrogenase [NAD(+)], cytoplasmic (GPD1, P21695); 1-Acyl-sn-glycerol-3-phosphate acyltransferase epsilon (AGPAT5, Q9NUQ2); Phosphatidate cytidylyltransferase 2 (CDS2, O95674); CDP-diacylglycerol--glycerol-3-phosphate 3-phosphatidyltransferase, mitochondrial (PGS1, Q32NB8); Phosphatidylglycerophosphatase and protein-tyrosine phosphatase 1 (PTPMT1, Q8WUK0); Cardiolipin synthase (CRLS1, Q9UJA2); Glycerol-3-phosphate acyltransferase

## Genes in the diagram
GPAM

## Metabolites
Anteisotridecanoyl-CoA; CDP-DG(a-13:0/i-14:0); Coenzyme A; Cytidine monophosphate; Cytidine triphosphate; Dihydroxyacetone phosphate; Glycerol 3-phosphate; Hydrogen Ion; Isotetradecanoyl-CoA; LysoPA(a-13:0/0:0); NAD; NADH; PA(a-13:0/i-14:0); PG(16:0/16:0); PGP(a-13:0/i-14:0); Phosphate; Pyrophosphate; Water

## Reactions among these elements
1. Dihydroxyacetone phosphate + NADH => Glycerol 3-phosphate + NAD; catalysed by Glycerol-3-phosphate dehydrogenase [NAD(+)], cytoplasmic (GPD1)
2. Anteisotridecanoyl-CoA + Glycerol 3-phosphate => Coenzyme A + LysoPA(a-13:0/0:0); catalysed by Glycerol-3-phosphate acyltransferase (GPAM)
3. LysoPA(a-13:0/0:0) + Isotetradecanoyl-CoA => PA(a-13:0/i-14:0) + Coenzyme A; catalysed by 1-Acyl-sn-glycerol-3-phosphate acyltransferase epsilon (AGPAT5)
4. Cytidine triphosphate + PA(a-13:0/i-14:0) => Pyrophosphate + CDP-DG(a-13:0/i-14:0); catalysed by Phosphatidate cytidylyltransferase 2 (CDS2)
5. CDP-DG(a-13:0/i-14:0) + Glycerol 3-phosphate => PGP(a-13:0/i-14:0) + Cytidine monophosphate; catalysed by CDP-diacylglycerol--glycerol-3-phosphate 3-phosphatidyltransferase, mitochondrial (PGS1)

## References
PMID 16678169, PMID 21173190, PMID 22409430, PMID 16460752, PMID 24549054, PMID 7772607, PMID 14702039, PMID 17974005